Cardiolipin Biosynthesis CL(a-13:0/a-15:0/a-15:0/i-17:0) (SMP0044014, PW044918)

Organism: Homo sapiens
Category: Disease

Description:
Cardiolipin (CL) is an important component of the inner mitochondrial membrane where it constitutes about 20% of the total lipid composition. It is essential for the optimal function of numerous enzymes that are involved in mitochondrial energy metabolism. (Wikipedia) Cardiolipin biosynthesis occurs mainly in the mitochondria, but there also exists an alternative synthesis route for CDP-diacylglycerol that takes place in the endoplasmic reticulum. This second route may supplement this pathway. All membrane-localized enzymes are coloured dark green in the image. First, dihydroxyacetone phosphate (or glycerone phosphate) from glycolysis is used by the cytosolic enzyme glycerol-3-phosphate dehydrogenase [NAD(+)] to synthesize sn-glycerol 3-phosphate. Second, the mitochondrial outer membrane enzyme glycerol-3-phosphate acyltransferase esterifies an acyl-group to the sn-1 position of sn-glycerol 3-phosphate to form 1-acyl-sn-glycerol 3-phosphate (lysophosphatidic acid or LPA). Third, the enzyme 1-acyl-sn-glycerol-3-phosphate acyltransferase converts LPA into phosphatidic acid (PA or 1,2-diacyl-sn-glycerol 3-phosphate) by esterifying an acyl-group to the sn-2 position of the glycerol backbone. PA is then transferred to the inner mitochondrial membrane to continue cardiolipin synthesis. Fourth, magnesium-dependent phosphatidate cytidylyltransferase catalyzes the conversion of PA into CDP-diacylglycerol. Fifth, CDP-diacylglycerol--glycerol-3-phosphate 3-phosphatidyltransferase synthesizes phosphatidylglycerophosphate (PGP). Sixth, phosphatidylglycerophosphatase and protein-tyrosine phosphatase dephosphorylates PGP to form phosphatidylglycerol (PG). Last, cardiolipin synthase catalyzes the synthesis of cardiolipin by transferring a phosphatidyl group from a second CDP-diacylglycerol to PG. It requires a divalent metal cation cofactor. Newly synthesized cardiolipins undergo remodeling, a process carried out by the enzyme tafazzin. A mutated tafazzin gene disrupts this post-synthetic remodeling and causes Barth syndrome (BTHS), an X-linked human disease (PMID: 16973164). BTHS patients seem to lack acyl specificity and consequently, many potential cardiolipin species can exist (PMID: 16226238).

Proteins:
Phosphatidate cytidylyltransferase 2 (CDS2, O95674); Cardiolipin synthase (CRLS1, Q9UJA2); CDP-diacylglycerol--glycerol-3-phosphate 3-phosphatidyltransferase, mitochondrial (PGS1, Q32NB8); Glycerol-3-phosphate acyltransferase 1, mitochondrial (GPAM, Q9HCL2); Glycerol-3-phosphate dehydrogenase [NAD(+)], cytoplasmic (GPD1, P21695); Phosphatidylglycerophosphatase and protein-tyrosine phosphatase 1 (PTPMT1, Q8WUK0); 1-acyl-sn-glycerol-3-phosphate acyltransferase epsilon (AGPAT5, Q9NUQ2)

Metabolites:
Anteisopentadecanoyl-CoA; Anteisotridecanoyl-CoA; CDP-DG(a-13:0/a-15:0); CDP-DG(a-15:0/i-17:0); CL(a-13:0/a-15:0/a-15:0/i-17:0); Coenzyme A; Cytidine monophosphate; Cytidine triphosphate; Dihydroxyacetone phosphate; Glycerol 3-phosphate; Hydrogen Ion; LPA(a-13:0/0:0); NAD; NADH; PA(a-13:0/a-15:0); PG(a-13:0/a-15:0); PGP(a-13:0/a-15:0); Phosphate; Pyrophosphate; Water

Steps:
1. NADH + Dihydroxyacetone phosphate + Hydrogen Ion => NAD + Glycerol 3-phosphate; catalyst: Glycerol-3-phosphate dehydrogenase [NAD(+)], cytoplasmic (GPD1)
2. Anteisotridecanoyl-CoA + Glycerol 3-phosphate => Coenzyme A + LPA(a-13:0/0:0); catalyst: Glycerol-3-phosphate acyltransferase 1, mitochondrial (GPAM)
3. Anteisopentadecanoyl-CoA + LPA(a-13:0/0:0) => Coenzyme A + PA(a-13:0/a-15:0); catalyst: 1-acyl-sn-glycerol-3-phosphate acyltransferase epsilon (AGPAT5)
4. Cytidine triphosphate + PA(a-13:0/a-15:0) => CDP-DG(a-13:0/a-15:0) + Pyrophosphate; catalyst: Phosphatidate cytidylyltransferase 2 (CDS2); EC 2.7.7.41
5. CDP-DG(a-13:0/a-15:0) + Glycerol 3-phosphate => Cytidine monophosphate + PGP(a-13:0/a-15:0); catalyst: CDP-diacylglycerol--glycerol-3-phosphate 3-phosphatidyltransferase, mitochondrial (PGS1); EC 2.7.8.5
6. Water + PGP(a-13:0/a-15:0) => PG(a-13:0/a-15:0) + Phosphate; catalyst: Phosphatidylglycerophosphatase and protein-tyrosine phosphatase 1 (PTPMT1)
7. PG(a-13:0/a-15:0) + CDP-DG(a-15:0/i-17:0) => Cytidine monophosphate + CL(a-13:0/a-15:0/a-15:0/i-17:0); catalyst: Cardiolipin synthase (CRLS1)

Linked pathways:
Glycolysis via Dihydroxyacetone phosphate

References:
PMID 16678169, PMID 21173190, PMID 22409430, PMID 18238778, PMID 16460752, PMID 24549054, PMID 7772607, PMID 14702039, PMID 17974005